One subsystem of KBase model GCF_000298115.2, a genome-scale metabolic model of Lentilactobacillus buchneri subsp. silagei CD034: 11 reactions and 10 genes.
The model file names no subsystems; reactions are grouped by the subsystem or pathway that their identifiers have in BiGG, VMH, KEGG or MetaCyc, so a group may be only a fragment of its pathway.

1. N-Ribosylnicotinamide:orthophosphate ribosyltransferase, EC 2.4.2.1
   Phosphate + N-Ribosylnicotinamide <=> H+ + Nicotinamide + Ribose 1-phosphate  (cytosol)
   Genes: LBUCD034_RS08500

2. Nicotinamide amidohydrolase, EC 3.5.1.19, 3.5.1.4
   H2O + Nicotinamide => NH3 + Niacin  (cytosol)
   Genes: LBUCD034_RS06865

3. Nicotinate D-ribonucleoside:orthophosphate ribosyltransferase, EC 2.4.2.1
   Phosphate + Nicotinate D-ribonucleoside <=> H+ + Niacin + Ribose 1-phosphate  (cytosol)
   Genes: LBUCD034_RS08500

4. Nicotinate D-ribonucleotide:diphosphate phosphoribosyltransferase, EC 2.4.2.11
   PPi + Nicotinate ribonucleotide <=> PRPP + Niacin  (cytosol)
   Genes: LBUCD034_RS02950 and LBUCD034_RS07570

5. Nicotinate-nucleotide:pyrophosphate phosphoribosyltransferase (carboxylating), EC 2.4.2.19
   H+ + PRPP + Quinolinate => CO2 + PPi + Nicotinate ribonucleotide  (cytosol)

6. ATP:nicotinamide-nucleotide adenylyltransferase, EC 2.7.7.1, 2.7.7.18
   ATP + Nicotinate ribonucleotide <=> PPi + Deamido-NAD  (cytosol)
   Genes: LBUCD034_RS06485

7. deamido-NAD+:ammonia ligase (AMP-forming), EC 6.3.1.5, 6.3.5.1
   ATP + NH3 + Deamido-NAD => NAD + PPi + AMP + 2 H+  (cytosol)
   Genes: LBUCD034_RS07565

8. NADPH:NAD+ oxidoreductase (B-specific), EC 1.6.1.1, 1.6.1.2, 1.6.1.3
   NAD + NADPH <=> NADH + NADP  (cytosol)
   Genes: (LBUCD034_RS09385 and LBUCD034_RS09380) or LBUCD034_RS09375

9. ATP:NAD+ 2'-phosphotransferase, EC 2.7.1.23
   ATP + NAD <=> NADP + ADP + H+  (cytosol)
   Genes: LBUCD034_RS03500

10. L-aspartate:oxygen oxidoreductase, EC 1.4.3.16
   O2 + L-Aspartate => H2O2 + H+ + Iminoaspartate  (cytosol)

11. glycerone phosphate:iminosuccinate alkyltransferase (cyclizing), EC 2.5.1.72
   Glycerone-phosphate + Iminoaspartate => 2 H2O + Phosphate + Quinolinate  (cytosol)

Genes: LBUCD034_RS06865, LBUCD034_RS06485, LBUCD034_RS08500, LBUCD034_RS09385, LBUCD034_RS09380, LBUCD034_RS09375, LBUCD034_RS02950, LBUCD034_RS07570, LBUCD034_RS03500, LBUCD034_RS07565

Subsystem: Nicotinate and nicotinamide metabolism